C_beijerinckii_13821 (DriesClose/Validation-PaRMMoSaHN): pyruvate fermentation to isobutanol (engineered)
Organism: an organism or community that the file does not name
36 reactions and 21 genes.

reaction | equation | compartment | EC | gene rule | PMID
Ethanol:NAD+ oxidoreductase | NAD + Ethanol <=> H+ + NADH + Acetaldehyde | cytosol | 1.1.1.1 | EGBHEG_21390 or EGBHEG_23635 | -
Glycerol:NAD+ oxidoreductase | NAD + Glycerol <=> H+ + NADH + D-Glyceraldehyde | cytosol | 1.1.1.1 | EGBHEG_13255 or EGBHEG_14870 or EGBHEG_21390 or EGBHEG_23635 | -
Retinol:NAD+ oxidoreductase | NAD + Retinol <=> H+ + NADH + Retinal | cytosol | 1.1.1.1 | EGBHEG_14345 or EGBHEG_21390 or EGBHEG_23635 | -
Propane-1,3-diol:NAD+ 1-oxidoreductase | H+ + NADH + Propanal <=> NAD + Optal | cytosol | 1.1.1.1 | EGBHEG_00960 or EGBHEG_02120 or EGBHEG_03285 or EGBHEG_09470 or EGBHEG_12345 or EGBHEG_21390 or EGBHEG_22150 or EGBHEG_23635 | -
Phenylethylalcohol:NAD+ oxidoreductase | NAD + 2-phenylethanol <=> H+ + NADH + alpha-Tolualdehyde | cytosol | 1.1.1.1 | EGBHEG_21390 or EGBHEG_23635 | -
4-Hydroxyphenylethanol:NAD+ oxidoreductase | NAD + Tyrosol <=> H+ + NADH + 4-Hydroxyphenylacetaldehyde | cytosol | 1.1.1.1 | EGBHEG_21390 or EGBHEG_23635 | -
rxn03282 | NAD + 5beta-Cholestane-3alpha,7alpha,26-triol <=> H+ + NADH + 3alpha,7alpha-Dihydroxy-5beta-cholestan-26-al | cytosol | 1.1.1.1 | EGBHEG_21390 or EGBHEG_23635 | -
3,4-Dihydroxyphenylethyleneglycol:NAD+ oxidoreductase | NAD + 3,4-Dihydroxyphenylethyleneglycol <=> H+ + NADH + 3,4-Dihydroxymandelaldehyde | cytosol | 1.1.1.1 | EGBHEG_21390 or EGBHEG_23635 | -
3-Methylbutanol:NAD(P) oxidoreductase | NAD + Isoamyl alcohol <=> H+ + NADH + 3-Methylbutanal | cytosol | 1.1.1.1 | EGBHEG_21390 or EGBHEG_23635 | -
1-hydroxymethylnaphthalene:NAD+ oxidoreductase | NAD + 1-Naphthalenemethanol <=> H+ + NADH + 1-Naphthaldehyde | cytosol | 1.1.1.1 | EGBHEG_21390 or EGBHEG_23635 | -
(2-naphthyl)methanol:NAD+ oxidoreductase | NAD + (2-Naphthyl)methanol <=> H+ + NADH + 2-Naphthaldehyde | cytosol | 1.1.1.1 | EGBHEG_21390 or EGBHEG_23635 | -
Trichloroethanol:NAD+ oxidoreductase | H+ + NADH + Chloral hydrate => H2O + NAD + Trichloroethanol | cytosol | 1.1.1.1 | EGBHEG_21390 or EGBHEG_23635 | -
alcophosphamide:NAD+ oxidoreductase | H+ + NADH + Aldophosphamide <=> NAD + Alcophosphamide | cytosol | 1.1.1.1 | EGBHEG_21390 or EGBHEG_23635 | -
2-phenyl-1,3-propanediol monocarbamate:NAD+ oxidoreductase | NAD + 2-Phenyl-1,3-propanediol monocarbamate <=> H+ + NADH + 3-Carbamoyl-2-phenylpropionaldehyde | cytosol | 1.1.1.1 | EGBHEG_21390 or EGBHEG_23635 | -
4-hydroxy-5-phenyltetrahydro-1,3-oxazin-2-one:NAD+ oxidoreductase | NAD + 4-Hydroxy-5-phenyltetrahydro-1,3-oxazin-2-one <=> H+ + NADH + 5-Phenyl-1,3-oxazinane-2,4-dione | cytosol | 1.1.1.1 | EGBHEG_21390 or EGBHEG_23635 | -
trans-3-Chloro-2-propene-1-ol:NAD+ oxidoreductase | NAD + trans-3-Chloro-2-propene-1-ol <=> H+ + NADH + 3-Chloroallyl aldehyde | cytosol | 1.1.1.1 | EGBHEG_21390 or EGBHEG_23635 | -
cis-3-Chloro-2-propene-1-ol:NAD+ oxidoreductase | NAD + cis-3-Chloro-2-propene-1-ol <=> H+ + NADH + cis-3-Chloroallyl aldehyde | cytosol | 1.1.1.1 | EGBHEG_21390 or EGBHEG_23635 | -
(R)-2,3-Dihydroxy-3-methylbutanoate:NADP+ oxidoreductase (isomerizing) | NADP + (2R)-2,3-dihydroxy-3-methylbutanoate <=> H+ + NADPH + (2S)-2-hydroxy-2-methyl-3-oxobutanoate | cytosol | 1.1.1.86, 1.1.1.89 | EGBHEG_23930 | -
(S)-2-Acetolactate pyruvate-lyase (carboxylating) | TPP + (2S)-2-hydroxy-2-methyl-3-oxobutanoate <=> Pyruvate + 2-Hydroxyethyl-ThPP | cytosol | 2.2.1.6, 4.1.3.18 | (EGBHEG_04425 or EGBHEG_04925 or EGBHEG_05630 or EGBHEG_09930 or EGBHEG_23935) and EGBHEG_23960 | -
pyruvate:pyruvate acetaldehydetransferase (decarboxylating) | H+ + 2 Pyruvate => CO2 + ALCTT | cytosol | 2.2.1.6, 4.1.3.18 | (EGBHEG_04425 or EGBHEG_04925 or EGBHEG_05630 or EGBHEG_09930 or EGBHEG_23935) and EGBHEG_23960 | -
2-Acetolactate pyruvate-lyase (carboxylating) | ALCTT + TPP <=> Pyruvate + 2-Hydroxyethyl-ThPP | cytosol | 2.2.1.6, 4.1.3.18 | (EGBHEG_04425 or EGBHEG_04925 or EGBHEG_05630 or EGBHEG_09930 or EGBHEG_23935) and EGBHEG_23960 | -
pyruvate:thiamin diphosphate acetaldehydetransferase (decarboxylating) | H+ + Pyruvate + TPP => CO2 + 2-Hydroxyethyl-ThPP | cytosol | 2.2.1.6, 4.1.3.18 | (EGBHEG_04425 or EGBHEG_04925 or EGBHEG_05630 or EGBHEG_09930 or EGBHEG_23935) and EGBHEG_23960 | -
(S)-2-Aceto-2-hydroxybutanoate pyruvate-lyase (carboxylating) | 2-Hydroxyethyl-ThPP + 2-Oxobutyrate <=> TPP + 2-Aceto-2-hydroxybutanoate | cytosol | 2.2.1.6, 4.1.3.18 | (EGBHEG_04425 or EGBHEG_04925 or EGBHEG_05630 or EGBHEG_09930 or EGBHEG_23935) and EGBHEG_23960 | -
(S)-2-Aceto-2-hydroxybutanoate:NADP+ oxidoreductase (isomerizing) | 2-Aceto-2-hydroxybutanoate <=> (R)-3-Hydroxy-3-methyl-2-oxopentanoate | cytosol | 1.1.1.86, 1.1.1.89 | EGBHEG_23930 | -
(R)-2,3-Dihydroxy-3-methylpentanoate:NADP+ oxidoreductase (isomerizing) | NADP + 2,3-Dihydroxy-3-methylvalerate <=> H+ + NADPH + (R)-3-Hydroxy-3-methyl-2-oxopentanoate | cytosol | 1.1.1.86, 1.1.1.89 | EGBHEG_23930 | -
ketol-acid reductoisomerase (2-Acetolactate) | H+ + NADPH + 2-Aceto-2-hydroxybutanoate <=> NADP + 2,3-Dihydroxy-3-methylvalerate | cytosol | 1.1.1.86, 1.1.1.89 | EGBHEG_23930 | -
(R)-2,3-Dihydroxy-3-methylpentanoate hydro-lyase | 2,3-Dihydroxy-3-methylvalerate => H2O + 3MOP | cytosol | 4.2.1.9 | EGBHEG_10775 or EGBHEG_10935 or EGBHEG_21435 | -
(3S)-3-Methyl-2-oxopentanoate carboxy-lyase | H+ + 3MOP => CO2 + 2-Methylbutanal | cytosol | 4.1.1.72 | - | -
dihydroxy-acid dehydratase (2,3-dihydroxy-3-methylpentanoate) | 2,3-Dihydroxy-3-methylvalerate => H2O + (R)-2-Oxo-3-methylpentanoate | cytosol | 4.2.1.9 | EGBHEG_10775 or EGBHEG_10935 or EGBHEG_21435 | -
pyruvate:2-oxobutanoate acetaldehydetransferase (decarboxylating) | H+ + Pyruvate + 2-Oxobutyrate => CO2 + 2-Aceto-2-hydroxybutanoate | cytosol | 2.2.1.6, 4.1.3.18 | (EGBHEG_04425 or EGBHEG_04925 or EGBHEG_05630 or EGBHEG_09930 or EGBHEG_23935) and EGBHEG_23960 | -
pyruvate:pyruvate acetaldehydetransferase (decarboxylating) | H+ + 2 Pyruvate => CO2 + (2S)-2-hydroxy-2-methyl-3-oxobutanoate | cytosol | 2.2.1.6, 4.1.3.18 | (EGBHEG_04425 or EGBHEG_04925 or EGBHEG_05630 or EGBHEG_09930 or EGBHEG_23935) and EGBHEG_23960 | -
(S)-2-Acetolactate methylmutase | (2S)-2-hydroxy-2-methyl-3-oxobutanoate <=> 2-Oxo-3-hydroxyisovalerate | cytosol | 1.1.1.86, 1.1.1.89 | EGBHEG_23930 | -
(R)-2,3-Dihydroxy-3-methylbutanoate:NADP+ oxidoreductase (isomerizing) | NADP + 2,3-Dihydroxy-isovalerate <=> H+ + NADPH + 2-Oxo-3-hydroxyisovalerate | cytosol | 1.1.1.86, 1.1.1.89 | EGBHEG_23930 | -
2,3-Dihydroxy-3-methylbutanoate:NADP+ oxidoreductase (isomerizing) | H+ + ALCTT + NADPH => NADP + 2,3-Dihydroxy-isovalerate | cytosol | 1.1.1.86, 1.1.1.89 | EGBHEG_23930 | -
2,3-Dihydroxy-3-methylbutanoate hydro-lyase | 2,3-Dihydroxy-isovalerate => H2O + 3-Methyl-2-oxobutanoate | cytosol | 4.2.1.9 | EGBHEG_10775 or EGBHEG_10935 or EGBHEG_21435 | -
(R)-2,3-Dihydroxy-3-methylbutanoate hydro-lyase | (2R)-2,3-dihydroxy-3-methylbutanoate => H2O + 3-Methyl-2-oxobutanoate | cytosol | 4.2.1.9 | EGBHEG_10775 or EGBHEG_10935 or EGBHEG_21435 | -